Transport, periplasmatic in Escherichia coli P0299917 9 (part 3 of 6)
Subsystem of AGORA2 Escherichia coli P0299917 9, a genome-scale metabolic model of Escherichia coli P0299917 9, version 2.01. It holds 1143 reactions.

reaction | equation | compartment | EC | gene rule | PMID
Cu2+ diffusion extracellular to periplasm | Cu2+ [extracellular space] ⇌ Cu2+ [periplasm] | several | - | - | -
Copper transport via ABC system, periplasmatic | ATP [cytosol] + Cu2+ [periplasm] + H2O [cytosol] → ADP [cytosol] + Cu2+ [cytosol] + H+ [cytosol] + phosphate [cytosol] | several | - | - | -
Copper export via ATPase, periplasmatic | ATP [cytosol] + Cu2+ [cytosol] + H2O [cytosol] → ADP [cytosol] + Cu2+ [periplasm] + H+ [cytosol] + phosphate [cytosol] | several | - | - | -
cerivastatin-M1-glucuronide diffusion extracellular to periplasm | cerivastatin-M1-glucuronide [extracellular space] ⇌ cerivastatin-M1-glucuronide [periplasm] | several | - | - | -
Glucuronate transport in via proton symport cerivastatin-M1-glucuronide, periplasmatic | cerivastatin-M1-glucuronide [periplasm] + H+ [periplasm] → cerivastatin-M1-glucuronide [cytosol] + H+ [cytosol] | several | - | - | -
cerivastatin-M23-glucuronide diffusion extracellular to periplasm | cerivastatin-M23-glucuronide [extracellular space] ⇌ cerivastatin-M23-glucuronide [periplasm] | several | - | - | -
Glucuronate transport in via proton symport cerivastatin-M23-glucuronide, periplasmatic | cerivastatin-M23-glucuronide [periplasm] + H+ [periplasm] → cerivastatin-M23-glucuronide [cytosol] + H+ [cytosol] | several | - | - | -
Cyanate diffusion extracellular to periplasm | Cyanate [extracellular space] ⇌ Cyanate [periplasm] | several | - | - | -
Cyanate transport via proton symport, periplasmatic | Cyanate [periplasm] + H+ [periplasm] → Cyanate [cytosol] + H+ [cytosol] | several | - | - | -
Cytidine diffusion extracellular to periplasm | Cytidine [extracellular space] ⇌ Cytidine [periplasm] | several | - | - | -
cytidine transport in via proton symport, periplasmatic | Cytidine [periplasm] + H+ [periplasm] → Cytidine [cytosol] + H+ [cytosol] | several | - | - | -
Cytidine Transport in via Sodium Symport, periplasmatic | Cytidine [periplasm] + Sodium [periplasm] → Cytidine [cytosol] + Sodium [cytosol] | several | - | - | -
Clonazepam diffusion extracellular to periplasm | Clonazepam [extracellular space] ⇌ Clonazepam [periplasm] | several | - | - | -
Deaminated Amiodarone Glucuronide (M14) diffusion extracellular to periplasm | Deaminated Amiodarone Glucuronide (M14) [extracellular space] ⇌ Deaminated Amiodarone Glucuronide (M14) [periplasm] | several | - | - | -
Glucuronate transport in via proton symport Deaminated Amiodarone Glucuronide (M14), periplasmatic | Deaminated Amiodarone Glucuronide (M14) [periplasm] + H+ [periplasm] → Deaminated Amiodarone Glucuronide (M14) [cytosol] + H+ [cytosol] | several | - | - | -
beta-glucuronidase reaction product export Deaminated Amiodarone (M5), periplasmatic | Deaminated Amiodarone (M5) [cytosol] → Deaminated Amiodarone (M5) [periplasm] | several | - | - | -
Deaminated Amiodarone (M5) diffusion extracellular to periplasm | Deaminated Amiodarone (M5) [extracellular space] ⇌ Deaminated Amiodarone (M5) [periplasm] | several | - | - | -
2-deoxyadenosine diffusion extracellular to periplasm | 2-deoxyadenosine [extracellular space] ⇌ 2-deoxyadenosine [periplasm] | several | - | - | -
deoxyadenosine transport in via proton symport reversible, periplasmatic | 2-deoxyadenosine [periplasm] + H+ [periplasm] ⇌ 2-deoxyadenosine [cytosol] + H+ [cytosol] | several | - | - | -
Diclofenac Acyl Glucuronide diffusion extracellular to periplasm | Diclofenac Acyl Glucuronide [extracellular space] ⇌ Diclofenac Acyl Glucuronide [periplasm] | several | - | - | -
Glucuronate transport in via proton symport Diclofenac Acyl Glucuronide, periplasmatic | Diclofenac Acyl Glucuronide [periplasm] + H+ [periplasm] → Diclofenac Acyl Glucuronide [cytosol] + H+ [cytosol] | several | - | - | -
beta-glucuronidase reaction product export Diclofenac, periplasmatic | Diclofenac [cytosol] → Diclofenac [periplasm] | several | - | - | -
Diclofenac diffusion extracellular to periplasm | Diclofenac [extracellular space] ⇌ Diclofenac [periplasm] | several | - | - | -
Deoxycytidine diffusion extracellular to periplasm | Deoxycytidine [extracellular space] ⇌ Deoxycytidine [periplasm] | several | - | - | -
deoxycytidine transport in via proton symport reversible, periplasmatic | Deoxycytidine [periplasm] + H+ [periplasm] ⇌ Deoxycytidine [cytosol] + H+ [cytosol] | several | - | - | -
Di-N-Desethylamiodarone Glucuronide Conjugate (DDEA_Glc)  diffusion extracellular to periplasm | Di-N-Desethylamiodarone Glucuronide Conjugate (DDEA_Glc) [extracellular space] ⇌ Di-N-Desethylamiodarone Glucuronide Conjugate (DDEA_Glc) [periplasm] | several | - | - | -
Glucuronate transport in via proton symport Di-N-Desethylamiodarone Glucuronide Conjugate (DDEA_Glc), periplasmatic | Di-N-Desethylamiodarone Glucuronide Conjugate (DDEA_Glc) [periplasm] + H+ [periplasm] → Di-N-Desethylamiodarone Glucuronide Conjugate (DDEA_Glc) [cytosol] + H+ [cytosol] | several | - | - | -
beta-glucuronidase reaction product export Di-N-Desethylamiodarone (DDEA), periplasmatic | Di-N-Desethylamiodarone (DDEA) [cytosol] → Di-N-Desethylamiodarone (DDEA) [periplasm] | several | - | - | -
Di-N-Desethylamiodarone (DDEA)  diffusion extracellular to periplasm | Di-N-Desethylamiodarone (DDEA) [extracellular space] ⇌ Di-N-Desethylamiodarone (DDEA) [periplasm] | several | - | - | -
Desmethylastemozole Glucuronide diffusion extracellular to periplasm | Desmethylastemozole Glucuronide [extracellular space] ⇌ Desmethylastemozole Glucuronide [periplasm] | several | - | - | -
Glucuronate transport in via proton symport Desmethylastemozole Glucuronide, periplasmatic | Desmethylastemozole Glucuronide [periplasm] + H+ [periplasm] → Desmethylastemozole Glucuronide [cytosol] + H+ [cytosol] | several | - | - | -
beta-glucuronidase reaction product export Desmethylastemizole, periplasmatic | Desmethylastemizole [cytosol] → Desmethylastemizole [periplasm] | several | - | - | -
Desmethylastemizole diffusion extracellular to periplasm | Desmethylastemizole [extracellular space] ⇌ Desmethylastemizole [periplasm] | several | - | - | -
Gemcitabine diffusion extracellular to periplasm | Gemcitabine [extracellular space] ⇌ Gemcitabine [periplasm] | several | - | - | -
Cytidine Deaminase (Gemcitabine), periplasmatic | Gemcitabine + H2O + H+ → 2,2-Difluorodeoxyuridine + Ammonium | periplasm | - | - | -
2,2-Difluorodeoxyuridine diffusion extracellular to periplasm | 2,2-Difluorodeoxyuridine [extracellular space] ⇌ 2,2-Difluorodeoxyuridine [periplasm] | several | - | - | -
Deoxyguanosine diffusion extracellular to periplasm | Deoxyguanosine [extracellular space] ⇌ Deoxyguanosine [periplasm] | several | - | - | -
deoxyguanosine transport in via proton symport, periplasmatic | Deoxyguanosine [periplasm] + H+ [periplasm] → Deoxyguanosine [cytosol] + H+ [cytosol] | several | - | - | -
5,6-Dihydro-5-fluorouracil diffusion extracellular to periplasm | 5,6-Dihydro-5-fluorouracil [extracellular space] ⇌ 5,6-Dihydro-5-fluorouracil [periplasm] | several | - | - | -
5,6-Dihydro 5-Fluoro Uracil Transport via Faciliated Diffusion, periplasmatic | 5,6-Dihydro-5-fluorouracil [periplasm] ⇌ 5,6-Dihydro-5-fluorouracil [cytosol] | several | - | - | -
2,3-dihydroxicinnamic acid diffusion extracellular to periplasm | 2,3-dihydroxicinnamic acid [extracellular space] ⇌ 2,3-dihydroxicinnamic acid [periplasm] | several | - | - | -
2,3-dihydroxicinnamic acid transport in via proton symport reversible, periplasmatic | 2,3-dihydroxicinnamic acid [periplasm] + H+ [periplasm] ⇌ 2,3-dihydroxicinnamic acid [cytosol] + H+ [cytosol] | several | - | - | -
3-(2,3-Dihydroxyphenyl)propanoate diffusion extracellular to periplasm | 3-(2,3-Dihydroxyphenyl)propanoate [extracellular space] ⇌ 3-(2,3-Dihydroxyphenyl)propanoate [periplasm] | several | - | - | -
3-(2,3-Dihydroxyphenyl)propanoate transport in via proton symport reversible, periplasmatic | 3-(2,3-Dihydroxyphenyl)propanoate [periplasm] + H+ [periplasm] ⇌ 3-(2,3-Dihydroxyphenyl)propanoate [cytosol] + H+ [cytosol] | several | - | - | -
Digoxin 16-Glucuronide diffusion extracellular to periplasm | Digoxin 16-Glucuronide [extracellular space] ⇌ Digoxin 16-Glucuronide [periplasm] | several | - | - | -
Glucuronate transport in via proton symport Digoxin 16-Glucuronide, periplasmatic | Digoxin 16-Glucuronide [periplasm] + H+ [periplasm] → Digoxin 16-Glucuronide [cytosol] + H+ [cytosol] | several | - | - | -
beta-glucuronidase reaction product export Digoxin, periplasmatic | Digoxin [cytosol] → Digoxin [periplasm] | several | - | - | -
Digoxin diffusion extracellular to periplasm | Digoxin [extracellular space] ⇌ Digoxin [periplasm] | several | - | - | -
Deoxyinosine diffusion extracellular to periplasm | Deoxyinosine [extracellular space] ⇌ Deoxyinosine [periplasm] | several | - | - | -
deoxyinosine transport in via proton symport, periplasmatic | Deoxyinosine [periplasm] + H+ [periplasm] → Deoxyinosine [cytosol] + H+ [cytosol] | several | - | - | -
Deleobuvir Glucuronide diffusion extracellular to periplasm | Deleobuvir Glucuronide [extracellular space] ⇌ Deleobuvir Glucuronide [periplasm] | several | - | - | -
Glucuronate transport in via proton symport Deleobuvir Glucuronide, periplasmatic | Deleobuvir Glucuronide [periplasm] + H+ [periplasm] → Deleobuvir Glucuronide [cytosol] + H+ [cytosol] | several | - | - | -
beta-glucuronidase reaction product export Deleobuvir, periplasmatic | Deleobuvir [cytosol] → Deleobuvir [periplasm] | several | - | - | -
Deleobuvir diffusion extracellular to periplasm | Deleobuvir [extracellular space] ⇌ Deleobuvir [periplasm] | several | - | - | -
Dimethylamine diffusion extracellular to periplasm | Dimethylamine [extracellular space] ⇌ Dimethylamine [periplasm] | several | - | - | -
Dimethylamine transport via proton symport, reversible, periplasmatic | Dimethylamine [periplasm] + H+ [periplasm] ⇌ Dimethylamine [cytosol] + H+ [cytosol] | several | - | - | -
Dimethyl sulfoxide diffusion extracellular to periplasm | Dimethyl sulfoxide [extracellular space] ⇌ Dimethyl sulfoxide [periplasm] | several | - | - | -
Dimethyl sulfide diffusion extracellular to periplasm | Dimethyl sulfide [extracellular space] ⇌ Dimethyl sulfide [periplasm] | several | - | - | -
beta-glucuronidase reaction product export 5-O-Desmethyl Donepezil, periplasmatic | 5-O-Desmethyl Donepezil [cytosol] → 5-O-Desmethyl Donepezil [periplasm] | several | - | - | -
5-O-Desmethyl Donepezil diffusion extracellular to periplasm | 5-O-Desmethyl Donepezil [extracellular space] ⇌ 5-O-Desmethyl Donepezil [periplasm] | several | - | - | -
beta-glucuronidase reaction product export 6-O-Desmethyldonepezil, periplasmatic | 6-O-Desmethyldonepezil [cytosol] → 6-O-Desmethyldonepezil [periplasm] | several | - | - | -
6-O-Desmethyldonepezil diffusion extracellular to periplasm | 6-O-Desmethyldonepezil [extracellular space] ⇌ 6-O-Desmethyldonepezil [periplasm] | several | - | - | -
Donepezil Metabolite M11 diffusion extracellular to periplasm | Donepezil Metabolite M11 [extracellular space] ⇌ Donepezil Metabolite M11 [periplasm] | several | - | - | -
Glucuronate transport in via proton symport Donepezil Metabolite M11, periplasmatic | Donepezil Metabolite M11 [periplasm] + H+ [periplasm] → Donepezil Metabolite M11 [cytosol] + H+ [cytosol] | several | - | - | -
Donepezil Metabolite M12 diffusion extracellular to periplasm | Donepezil Metabolite M12 [extracellular space] ⇌ Donepezil Metabolite M12 [periplasm] | several | - | - | -
Glucuronate transport in via proton symport Donepezil Metabolite M12, periplasmatic | Donepezil Metabolite M12 [periplasm] + H+ [periplasm] → Donepezil Metabolite M12 [cytosol] + H+ [cytosol] | several | - | - | -
Donepezil Metabolite M13 diffusion extracellular to periplasm | Donepezil Metabolite M13 [extracellular space] ⇌ Donepezil Metabolite M13 [periplasm] | several | - | - | -
Glucuronate transport in via proton symport Donepezil Metabolite M13, periplasmatic | Donepezil Metabolite M13 [periplasm] + H+ [periplasm] → Donepezil Metabolite M13 [cytosol] + H+ [cytosol] | several | - | - | -
Donepezil Metabolite M14 diffusion extracellular to periplasm | Donepezil Metabolite M14 [extracellular space] ⇌ Donepezil Metabolite M14 [periplasm] | several | - | - | -
Glucuronate transport in via proton symport Donepezil Metabolite M14, periplasmatic | Donepezil Metabolite M14 [periplasm] + H+ [periplasm] → Donepezil Metabolite M14 [cytosol] + H+ [cytosol] | several | - | - | -
beta-glucuronidase reaction product export Donepezil Metabolite M9, periplasmatic | Donepezil Metabolite M9 [cytosol] → Donepezil Metabolite M9 [periplasm] | several | - | - | -
Donepezil Metabolite M9 diffusion extracellular to periplasm | Donepezil Metabolite M9 [extracellular space] ⇌ Donepezil Metabolite M9 [periplasm] | several | - | - | -
Etravarine Dihydroxylated Glucuronide diffusion extracellular to periplasm | Etravarine Dihydroxylated Glucuronide [extracellular space] ⇌ Etravarine Dihydroxylated Glucuronide [periplasm] | several | - | - | -
Glucuronate transport in via proton symport Etravarine Dihydroxylated Glucuronide, periplasmatic | Etravarine Dihydroxylated Glucuronide [periplasm] + H+ [periplasm] → Etravarine Dihydroxylated Glucuronide [cytosol] + H+ [cytosol] | several | - | - | -
beta-glucuronidase reaction product export Etravarine Dihydroxylated (M4  M5  M6), periplasmatic | Etravarine Dihydroxylated (M4, M5, M6) [cytosol] → Etravarine Dihydroxylated (M4, M5, M6) [periplasm] | several | - | - | -
Etravarine Dihydroxylated (M4, M5, M6) diffusion extracellular to periplasm | Etravarine Dihydroxylated (M4, M5, M6) [extracellular space] ⇌ Etravarine Dihydroxylated (M4, M5, M6) [periplasm] | several | - | - | -
Dihydroxyvoriconazole Glucuronide diffusion extracellular to periplasm | Dihydroxyvoriconazole Glucuronide [extracellular space] ⇌ Dihydroxyvoriconazole Glucuronide [periplasm] | several | - | - | -
Glucuronate transport in via proton symport Dihydroxyvoriconazole Glucuronide, periplasmatic | Dihydroxyvoriconazole Glucuronide [periplasm] + H+ [periplasm] → Dihydroxyvoriconazole Glucuronide [cytosol] + H+ [cytosol] | several | - | - | -
beta-glucuronidase reaction product export Dihydroxyvoriconazole, periplasmatic | Dihydroxyvoriconazole [cytosol] → Dihydroxyvoriconazole [periplasm] | several | - | - | -
Dihydroxyvoriconazole diffusion extracellular to periplasm | Dihydroxyvoriconazole [extracellular space] ⇌ Dihydroxyvoriconazole [periplasm] | several | - | - | -
2-deoxy-D-ribose diffusion extracellular to periplasm | 2-deoxy-D-ribose [extracellular space] ⇌ 2-deoxy-D-ribose [periplasm] | several | - | - | -
Deoxyribose transport via ABC system, periplasmatic | ATP [cytosol] + 2-deoxy-D-ribose [periplasm] + H2O [cytosol] → ADP [cytosol] + 2-deoxy-D-ribose [cytosol] + H+ [cytosol] + phosphate [cytosol] | several | - | - | -
Deoxyuridine diffusion extracellular to periplasm | Deoxyuridine [extracellular space] ⇌ Deoxyuridine [periplasm] | several | - | - | -
deoxyuridine transport in via proton symport, periplasmatic | Deoxyuridine [periplasm] + H+ [periplasm] → Deoxyuridine [cytosol] + H+ [cytosol] | several | - | - | -
Dextrorphan O-Glucuronide diffusion extracellular to periplasm | Dextrorphan O-Glucuronide [extracellular space] ⇌ Dextrorphan O-Glucuronide [periplasm] | several | - | - | -
Glucuronate transport in via proton symport Dextrorphan O-Glucuronide, periplasmatic | Dextrorphan O-Glucuronide [periplasm] + H+ [periplasm] → Dextrorphan O-Glucuronide [cytosol] + H+ [cytosol] | several | - | - | -
beta-glucuronidase reaction product export Dextrorphan, periplasmatic | Dextrorphan [cytosol] → Dextrorphan [periplasm] | several | - | - | -
Dextrorphan diffusion extracellular to periplasm | Dextrorphan [extracellular space] ⇌ Dextrorphan [periplasm] | several | - | - | -
Efavirenz Glucuronide diffusion extracellular to periplasm | Efavirenz Glucuronide [extracellular space] ⇌ Efavirenz Glucuronide [periplasm] | several | - | - | -
Glucuronate transport in via proton symport Efavirenz Glucuronide, periplasmatic | Efavirenz Glucuronide [periplasm] + H+ [periplasm] → Efavirenz Glucuronide [cytosol] + H+ [cytosol] | several | - | - | -
beta-glucuronidase reaction product export Efavirenz, periplasmatic | Efavirenz [cytosol] → Efavirenz [periplasm] | several | - | - | -
Efavirenz diffusion extracellular to periplasm | Efavirenz [extracellular space] ⇌ Efavirenz [periplasm] | several | - | - | -
Eltrombopag Glucuronide (M2) diffusion extracellular to periplasm | Eltrombopag Glucuronide (M2) [extracellular space] ⇌ Eltrombopag Glucuronide (M2) [periplasm] | several | - | - | -
Glucuronate transport in via proton symport Eltrombopag Glucuronide (M2), periplasmatic | Eltrombopag Glucuronide (M2) [periplasm] + H+ [periplasm] → Eltrombopag Glucuronide (M2) [cytosol] + H+ [cytosol] | several | - | - | -
Eltrombopag M3 (Glucuronide Conjugate) diffusion extracellular to periplasm | Eltrombopag M3 (Glucuronide Conjugate) [extracellular space] ⇌ Eltrombopag M3 (Glucuronide Conjugate) [periplasm] | several | - | - | -
Glucuronate transport in via proton symport Eltrombopag M3 (Glucuronide Conjugate), periplasmatic | Eltrombopag M3 (Glucuronide Conjugate) [periplasm] + H+ [periplasm] → Eltrombopag M3 (Glucuronide Conjugate) [cytosol] + H+ [cytosol] | several | - | - | -
Eltrombopag M4 (Glucuronide Conjugate) diffusion extracellular to periplasm | Eltrombopag M4 (Glucuronide Conjugate) [extracellular space] ⇌ Eltrombopag M4 (Glucuronide Conjugate) [periplasm] | several | - | - | -
Glucuronate transport in via proton symport Eltrombopag M4 (Glucuronide Conjugate), periplasmatic | Eltrombopag M4 (Glucuronide Conjugate) [periplasm] + H+ [periplasm] → Eltrombopag M4 (Glucuronide Conjugate) [cytosol] + H+ [cytosol] | several | - | - | -
beta-glucuronidase reaction product export Eltrombopag, periplasmatic | Eltrombopag [cytosol] → Eltrombopag [periplasm] | several | - | - | -
Eltrombopag diffusion extracellular to periplasm | Eltrombopag [extracellular space] ⇌ Eltrombopag [periplasm] | several | - | - | -
17beta-estradiol 3-glucosiduronic acid diffusion extracellular to periplasm | 17beta-estradiol 3-glucosiduronic acid [extracellular space] ⇌ 17beta-estradiol 3-glucosiduronic acid [periplasm] | several | - | - | -
Glucuronate transport in via proton symport estradiol-17-glucuronide, periplasmatic | 17beta-estradiol 3-glucosiduronic acid [periplasm] + H+ [periplasm] → 17beta-estradiol 3-glucosiduronic acid [cytosol] + H+ [cytosol] | several | - | - | -
beta-glucuronidase reaction product export estradiol, periplasmatic | Estradiol c [cytosol] → Estradiol c [periplasm] | several | - | - | -
estradiol diffusion extracellular to periplasm | Estradiol c [extracellular space] ⇌ Estradiol c [periplasm] | several | - | - | -
16-Glucuronide-estriol diffusion extracellular to periplasm | 16-Glucuronide-estriol [extracellular space] ⇌ 16-Glucuronide-estriol [periplasm] | several | - | - | -
Glucuronate transport in via proton symport estriol-16-glucuronide, periplasmatic | 16-Glucuronide-estriol [periplasm] + H+ [periplasm] → 16-Glucuronide-estriol [cytosol] + H+ [cytosol] | several | - | - | -
beta-glucuronidase reaction product export estriol, periplasmatic | Estriol c [cytosol] → Estriol c [periplasm] | several | - | - | -
estriol diffusion extracellular to periplasm | Estriol c [extracellular space] ⇌ Estriol c [periplasm] | several | - | - | -
estrone 3-glucosiduronic acid diffusion extracellular to periplasm | estrone 3-glucosiduronic acid [extracellular space] ⇌ estrone 3-glucosiduronic acid [periplasm] | several | - | - | -
Glucuronate transport in via proton symport Estrone-3-glucuronide, periplasmatic | estrone 3-glucosiduronic acid [periplasm] + H+ [periplasm] → estrone 3-glucosiduronic acid [cytosol] + H+ [cytosol] | several | - | - | -
estrone diffusion extracellular to periplasm | Estrone cytosol [extracellular space] ⇌ Estrone cytosol [periplasm] | several | - | - | -
beta-glucuronidase reaction product export estrone, periplasmatic | Estrone cytosol [cytosol] → Estrone cytosol [periplasm] | several | - | - | -
etha[c] diffusion extracellular to periplasm | Ethanolamine [extracellular space] ⇌ Ethanolamine [periplasm] | several | - | - | -
Ethanolamine transport in via proton symport, periplasmatic | Ethanolamine [periplasm] + H+ [periplasm] → Ethanolamine [cytosol] + H+ [cytosol] | several | - | - | -
ethanesulfonate diffusion extracellular to periplasm | ethanesulfonate [extracellular space] ⇌ ethanesulfonate [periplasm] | several | - | - | -
ethanesulfonate transport via ABC system, periplasmatic | ATP [cytosol] + ethanesulfonate [periplasm] + H2O [cytosol] → ADP [cytosol] + ethanesulfonate [cytosol] + H+ [cytosol] + phosphate [cytosol] | several | - | - | -
ethanol diffusion extracellular to periplasm | Ethanol [extracellular space] ⇌ Ethanol [periplasm] | several | - | - | -
ethanol reversible transport via proton symport, periplasmatic | Ethanol [periplasm] + H+ [periplasm] ⇌ Ethanol [cytosol] + H+ [cytosol] | several | - | - | -
Ezetimibe Glucuronide diffusion extracellular to periplasm | Ezetimibe Glucuronide [extracellular space] ⇌ Ezetimibe Glucuronide [periplasm] | several | - | - | -
Glucuronate transport in via proton symport Ezetimibe Glucuronide, periplasmatic | Ezetimibe Glucuronide [periplasm] + H+ [periplasm] → Ezetimibe Glucuronide [cytosol] + H+ [cytosol] | several | - | - | -
beta-glucuronidase reaction product export Ezetimibe, periplasmatic | Ezetimibe [cytosol] → Ezetimibe [periplasm] | several | - | - | -
Ezetimibe diffusion extracellular to periplasm | Ezetimibe [extracellular space] ⇌ Ezetimibe [periplasm] | several | - | - | -
formaldehyde diffusion extracellular to periplasm | formaldehyde [extracellular space] ⇌ formaldehyde [periplasm] | several | - | - | -
Free Diffusion, periplasmatic | formaldehyde [periplasm] ⇌ formaldehyde [cytosol] | several | - | - | -
5-Fluorocytosine diffusion extracellular to periplasm | 5-Fluorocytosine [extracellular space] ⇌ 5-Fluorocytosine [periplasm] | several | - | - | -
5-fluorocytosine transport via Faciliated Diffusion, periplasmatic | 5-Fluorocytosine [periplasm] ⇌ 5-Fluorocytosine [cytosol] | several | - | - | -
Fe2+ diffusion extracellular to periplasm | Fe2+ [extracellular space] ⇌ Fe2+ [periplasm] | several | - | - | -
iron (II) transport via ABC system, periplasmatic | ATP [cytosol] + Fe2+ [periplasm] + H2O [cytosol] → ADP [cytosol] + Fe2+ [cytosol] + H+ [cytosol] + phosphate [cytosol] | several | - | - | -
Fe3+ diffusion extracellular to periplasm | Fe3+ [extracellular space] ⇌ Fe3+ [periplasm] | several | - | - | -
iron (III) transport via ABC system, periplasmatic | ATP [cytosol] + Fe3+ [periplasm] + H2O [cytosol] → ADP [cytosol] + Fe3+ [cytosol] + H+ [cytosol] + phosphate [cytosol] | several | 3.6.3.30 | - | -
iron III transport, periplasmatic | Fe3+ [periplasm] → Fe3+ [cytosol] | several | - | - | -
Ferrichrome diffusion extracellular to periplasm | Ferrichrome [extracellular space] ⇌ Ferrichrome [periplasm] | several | - | - | -
Ferrichrome transport via ABC module, periplasmatic | ATP [cytosol] + Ferrichrome [periplasm] + H2O [cytosol] → ADP [cytosol] + Ferrichrome [cytosol] + H+ [cytosol] + phosphate [cytosol] | several | 3.6.3.34 | - | -
Folate secretion, periplasmatic | Folate [cytosol] → Folate [periplasm] | several | - | - | -
Folate diffusion extracellular to periplasm | Folate [extracellular space] ⇌ Folate [periplasm] | several | - | - | -
Formate diffusion extracellular to periplasm | Formate [extracellular space] ⇌ Formate [periplasm] | several | - | - | -
formate transport in via proton symport, periplasmatic | Formate [periplasm] + H+ [periplasm] ⇌ Formate [cytosol] + H+ [cytosol] | several | - | - | -
D-Fructuronate diffusion extracellular to periplasm | D-Fructuronate [extracellular space] ⇌ D-Fructuronate [periplasm] | several | - | - | -
D-fructuronate transport via proton symport, reversible, periplasmatic | D-Fructuronate [periplasm] + H+ [periplasm] ⇌ D-Fructuronate [cytosol] + H+ [cytosol] | several | - | - | -
D-Fructose diffusion extracellular to periplasm | D-Fructose [extracellular space] ⇌ D-Fructose [periplasm] | several | - | - | -
D-fructose transport via PEP:Pyr PTS, periplasmatic | D-Fructose [periplasm] + Phosphoenolpyruvate [cytosol] → D-Fructose 1-phosphate [cytosol] + Pyruvate [cytosol] | several | - | - | -
L-Fucose 1-phosphate diffusion extracellular to periplasm | L-Fucose 1-phosphate [extracellular space] ⇌ L-Fucose 1-phosphate [periplasm] | several | - | - | -
Fucose 1-phosphate transport via phosphate antiport, periplasmatic | L-Fucose 1-phosphate [periplasm] + 2 phosphate [cytosol] ⇌ L-Fucose 1-phosphate [cytosol] + 2 phosphate [periplasm] | several | - | - | -
Fumarate diffusion extracellular to periplasm | Fumarate [extracellular space] ⇌ Fumarate [periplasm] | several | - | - | -
Fumarate transport via proton symport (2 H), periplasmatic | Fumarate [periplasm] + 2 H+ [periplasm] → Fumarate [cytosol] + 2 H+ [cytosol] | several | - | - | -
Fumarate transport via diffusion, periplasmatic | Fumarate [cytosol] ⇌ Fumarate [periplasm] | several | - | - | -
fumarate irreversible transport via symport, periplasmatic | Fumarate [periplasm] + H+ [periplasm] → Fumarate [cytosol] + H+ [cytosol] | several | - | - | -
fluvstatin-glucuronide diffusion extracellular to periplasm | fluvstatin-glucuronide [extracellular space] ⇌ fluvstatin-glucuronide [periplasm] | several | - | - | -
Glucuronate transport in via proton symport fluvstatin-glucuronide, periplasmatic | fluvstatin-glucuronide [periplasm] + H+ [periplasm] → fluvstatin-glucuronide [cytosol] + H+ [cytosol] | several | - | - | -
des-isopropyl-dihydro-fluvastatin-tetranor-glucuronide diffusion extracellular to periplasm | des-isopropyl-dihydro-fluvastatin-tetranor-glucuronide [extracellular space] ⇌ des-isopropyl-dihydro-fluvastatin-tetranor-glucuronide [periplasm] | several | - | - | -
Glucuronate transport in via proton symport des-isopropyl-dihydro-fluvastatin-tetranor-glucuronide, periplasmatic | des-isopropyl-dihydro-fluvastatin-tetranor-glucuronide [periplasm] + H+ [periplasm] → des-isopropyl-dihydro-fluvastatin-tetranor-glucuronide [cytosol] + H+ [cytosol] | several | - | - | -
beta-glucuronidase reaction product export des-isopropyl-dihydro-fluvastatin-tetranor, periplasmatic | des-isopropyl-dihydro-fluvastatin-tetranor [cytosol] → des-isopropyl-dihydro-fluvastatin-tetranor [periplasm] | several | - | - | -
des-isopropyl-dihydro-fluvastatin-tetranor diffusion extracellular to periplasm | des-isopropyl-dihydro-fluvastatin-tetranor [extracellular space] ⇌ des-isopropyl-dihydro-fluvastatin-tetranor [periplasm] | several | - | - | -
beta-glucuronidase reaction product export fluvastatin, periplasmatic | fluvastatin [cytosol] → fluvastatin [periplasm] | several | - | - | -
fluvastatin diffusion extracellular to periplasm | fluvastatin [extracellular space] ⇌ fluvastatin [periplasm] | several | - | - | -
D-Glucose 6-phosphate diffusion extracellular to periplasm | D-Glucose 6-phosphate [extracellular space] ⇌ D-Glucose 6-phosphate [periplasm] | several | - | - | -
Glucose-6-phosphate transport via phosphate antiport, periplasmatic | D-Glucose 6-phosphate [periplasm] + 2 phosphate [cytosol] → D-Glucose 6-phosphate [cytosol] + 2 phosphate [periplasm] | several | - | - | -
D-Galactonate diffusion extracellular to periplasm | D-Galactonate [extracellular space] ⇌ D-Galactonate [periplasm] | several | - | - | -
D-galactonate transport via proton symport, reversible, periplasmatic | D-Galactonate [periplasm] + H+ [periplasm] ⇌ D-Galactonate [cytosol] + H+ [cytosol] | several | - | - | -
D-Galactarate diffusion extracellular to periplasm | D-Galactarate [extracellular space] ⇌ D-Galactarate [periplasm] | several | - | - | -
galactarate transport in via proton symport, periplasmatic | D-Galactarate [periplasm] + H+ [periplasm] ⇌ D-Galactarate [cytosol] + H+ [cytosol] | several | - | - | -
galactitol diffusion extracellular to periplasm | galactitol [extracellular space] ⇌ galactitol [periplasm] | several | - | - | -
Galactitol transport via PEP:Pyr PTS, periplasmatic | galactitol [periplasm] + Phosphoenolpyruvate [cytosol] → Galactitol 1-phosphate [cytosol] + Pyruvate [cytosol] | several | - | - | -
galacturonate transport in via proton symport, periplasmatic | D-Galacturonate [cytosol] + H+ [cytosol] ⇌ D-Galacturonate [periplasm] + H+ [periplasm] | several | - | - | -
D-Galacturonate diffusion extracellular to periplasm | D-Galacturonate [extracellular space] ⇌ D-Galacturonate [periplasm] | several | - | - | -
D-Galactose diffusion extracellular to periplasm | D-Galactose [extracellular space] ⇌ D-Galactose [periplasm] | several | - | - | -
D-galactose transport via ABC system, periplasmatic | ATP [cytosol] + D-Galactose [periplasm] + H2O [cytosol] → ADP [cytosol] + D-Galactose [cytosol] + H+ [cytosol] + phosphate [cytosol] | several | 3.6.3.17 | - | -
Galactose Transport (Uniport), periplasmatic | D-Galactose [periplasm] ⇌ D-Galactose [cytosol] | several | - | - | -
D-Galactose Transport via Proton Symport, periplasmatic | D-Galactose [periplasm] + 2 H+ [periplasm] → D-Galactose [cytosol] + 2 H+ [cytosol] | several | - | - | -
D-Glucosamine diffusion extracellular to periplasm | D-Glucosamine [extracellular space] ⇌ D-Glucosamine [periplasm] | several | - | - | -
D-glucosamine transport via PEP:Pyr PTS, periplasmatic | D-Glucosamine [periplasm] + Phosphoenolpyruvate [cytosol] → D-Glucosamine 6-phosphate [cytosol] + Pyruvate [cytosol] | several | - | - | -
gamma-butyrobetaine transport, periplasmatic | gamma-butyrobetaine [cytosol] → gamma-butyrobetaine [periplasm] | several | - | - | -
glucuronide-conjugate of 3-methoxy-acetaminophen diffusion extracellular to periplasm | glucuronide-conjugate of 3-methoxy-acetaminophen [extracellular space] ⇌ glucuronide-conjugate of 3-methoxy-acetaminophen [periplasm] | several | - | - | -
Glucuronate transport in via proton symport glucuronide-conjugate of 3-methoxy-acetaminophen, periplasmatic | glucuronide-conjugate of 3-methoxy-acetaminophen [periplasm] + H+ [periplasm] → glucuronide-conjugate of 3-methoxy-acetaminophen [cytosol] + H+ [cytosol] | several | - | - | -
D-gluconate diffusion extracellular to periplasm | D-gluconate [extracellular space] ⇌ D-gluconate [periplasm] | several | - | - | -
D-gluconate transport via proton symport, reversible, periplasmatic | D-gluconate [periplasm] + H+ [periplasm] ⇌ D-gluconate [cytosol] + H+ [cytosol] | several | - | - | -
D-glucarate(2-) diffusion extracellular to periplasm | D-glucarate(2-) [extracellular space] ⇌ D-glucarate(2-) [periplasm] | several | - | - | -
glucarate transport in via proton symport, periplasmatic | D-glucarate(2-) [periplasm] + H+ [periplasm] ⇌ D-glucarate(2-) [cytosol] + H+ [cytosol] | several | - | - | -
D-glucuronate diffusion extracellular to periplasm | D-glucuronate [extracellular space] ⇌ D-glucuronate [periplasm] | several | - | - | -
glucuronate transport in via proton symport, periplasmatic | D-glucuronate [periplasm] + H+ [periplasm] ⇌ D-glucuronate [cytosol] + H+ [cytosol] | several | - | - | -
D-glucose diffusion extracellular to periplasm | D-glucose [extracellular space] ⇌ D-glucose [periplasm] | several | - | - | -
D-glucose transport via ABC system, periplasmatic | ATP [cytosol] + D-glucose [periplasm] + H2O [cytosol] → ADP [cytosol] + D-glucose [cytosol] + H+ [cytosol] + phosphate [cytosol] | several | 3.6.3.17 | - | -
D-glucose transport via PEP:Pyr PTS, periplasmatic | D-glucose [periplasm] + Phosphoenolpyruvate [cytosol] → D-Glucose 6-phosphate [cytosol] + Pyruvate [cytosol] | several | - | - | -
D-glucose transport in via proton symport, periplasmatic | D-glucose [periplasm] + H+ [periplasm] → D-glucose [cytosol] + H+ [cytosol] | several | - | - | -
L-glutamine diffusion extracellular to periplasm | L-glutamine [extracellular space] ⇌ L-glutamine [periplasm] | several | - | - | -
L-glutamine transport via ABC system, periplasmatic | ATP [cytosol] + L-glutamine [periplasm] + H2O [cytosol] → ADP [cytosol] + L-glutamine [cytosol] + H+ [cytosol] + phosphate [cytosol] | several | 3.6.3.21 | - | -
L-glutamine reversible transport via proton symport, periplasmatic | L-glutamine [periplasm] + H+ [periplasm] ⇌ L-glutamine [cytosol] + H+ [cytosol] | several | - | - | -
Galantamine Glucuronide diffusion extracellular to periplasm | Galantamine Glucuronide [extracellular space] ⇌ Galantamine Glucuronide [periplasm] | several | - | - | -
Glucuronate transport in via proton symport Galantamine Glucuronide, periplasmatic | Galantamine Glucuronide [periplasm] + H+ [periplasm] → Galantamine Glucuronide [cytosol] + H+ [cytosol] | several | - | - | -
beta-glucuronidase reaction product export Galantamine, periplasmatic | Galantamine [cytosol] → Galantamine [periplasm] | several | - | - | -
Galantamine diffusion extracellular to periplasm | Galantamine [extracellular space] ⇌ Galantamine [periplasm] | several | - | - | -
L-glutamate diffusion extracellular to periplasm | L-glutamate [extracellular space] ⇌ L-glutamate [periplasm] | several | - | - | -
L-glutamate transport via ABC system, periplasmatic | ATP [cytosol] + L-glutamate [periplasm] + H2O [cytosol] → ADP [cytosol] + L-glutamate [cytosol] + H+ [cytosol] + phosphate [cytosol] | several | 3.6.3.21 | - | -
L-glutamate transport in via proton symport, periplasmatic | L-glutamate [periplasm] + H+ [periplasm] → L-glutamate [cytosol] + H+ [cytosol] | several | - | - | -
Major Facilitator (Mfs) Tcdb:2.A.18.6.3, periplasmatic | L-glutamate [periplasm] + Sodium [periplasm] → L-glutamate [cytosol] + Sodium [cytosol] | several | - | - | -
Glycyl-L-asparagine diffusion extracellular to periplasm | Glycyl-L-asparagine [extracellular space] ⇌ Glycyl-L-asparagine [periplasm] | several | - | - | -